One subsystem of Bacteroides_massiliensis_B846dnLKV334 (opencobra/cobratoolbox), a genome-scale metabolic model of Phocaeicola massiliensis: 11 reactions and 16 genes.

- H2O + D-Erythrose 4-phosphate + Phosphoenolpyruvate -> phosphate + 2-Dehydro-3-deoxy-D-arabino-heptonate 7-phosphate in the cytosol. 3-deoxy-D-arabino-heptulosonate 7-phosphate synthetase (EC 2.5.1.54), encoded by unknown gene and g.29559.CDS.2915 and unknown gene.
- 2-Dehydro-3-deoxy-D-arabino-heptonate 7-phosphate -> phosphate + 3-Dehydroquinate in the cytosol. 3-dehydroquinate synthase (EC 4.2.3.4), encoded by g.29559.CDS.820.
- 3-Dehydroquinate -> H2O + 3-Dehydroshikimate in the cytosol. 3-dehydroquinate dehydratase, irreversible (EC 4.2.1.10), encoded by g.29559.CDS.3845.
- H+ + NADPH + 3-Dehydroshikimate <-> NADP+ + Shikimate in the cytosol. shikimate dehydrogenase (EC 1.1.1.25, 1.1.1.282), encoded by g.29559.CDS.902.
- ATP + Shikimate -> H+ + ADP + Shikimate 5-phosphate in the cytosol. shikimate kinase (EC 2.7.1.71), encoded by 1121098.3.peg.2815.
- Phosphoenolpyruvate + Shikimate 5-phosphate <-> phosphate + 5-O-(1-Carboxyvinyl)-3-phosphoshikimate in the cytosol. 3-phosphoshikimate 1-carboxyvinyltransferase (EC 2.5.1.19), encoded by 1121098.3.peg.42.
- 5-O-(1-Carboxyvinyl)-3-phosphoshikimate -> phosphate + chorismate in the cytosol. chorismate synthase (EC 4.2.3.5), encoded by 1121098.3.peg.477.
- chorismate -> Prephenate in the cytosol. chorismate mutase (EC 5.4.99.5), encoded by 1121098.3.peg.2207.
- Oxaloacetate + L-Arogenate <-> L-aspartate(1-) + Prephenate in the cytosol. L-arogenate:2-oxoglutarate aminotransferase, encoded by 1121098.3.peg.1515 or 1121098.3.peg.198 or 1121098.3.peg.2033 or 1121098.3.peg.2206 or 1121098.3.peg.326.
- H+ + Prephenate -> H2O + CO2 + keto-phenylpyruvate in the cytosol. prephenate dehydratase (EC 4.2.1.51, 4.2.1.91), encoded by 1121098.3.peg.2205.
- 2-Oxoglutarate + L-phenylalanine <-> L-glutamate(1-) + keto-phenylpyruvate in the cytosol. phenylalanine transaminase (EC 2.6.1.1, 2.6.1.5, 2.6.1.57), encoded by g.29559.CDS.2770 or (unknown gene and g.29559.CDS.2667).

Genes: 1121098.3.peg.2207, 1121098.3.peg.477, g.29559.CDS.2915, g.29559.CDS.820, g.29559.CDS.3845, 1121098.3.peg.1515, 1121098.3.peg.198, 1121098.3.peg.2033, 1121098.3.peg.2206, 1121098.3.peg.326, g.29559.CDS.2770, g.29559.CDS.2667, 1121098.3.peg.2205, 1121098.3.peg.42, g.29559.CDS.902, 1121098.3.peg.2815

Subsystem: Phenylalanine metabolism